AGORA2 Escherichia coli MS 124 1: Squalene and cholesterol synthesis
Organism: Escherichia coli MS 124 1
4 reactions and 8 genes.

1. Diphosphomevalonate Decarboxylase, Cytosol
   (R)-5-Diphosphomevalonate + ATP -> ADP + CO2 + Isopentenyl diphosphate + phosphate  (cytosol)
   Genes: WP_000137662.1

2. Isopentenyl-Diphosphate D-Isomerase, EC 5.3.3.2
   Isopentenyl diphosphate <-> Dimethylallyl diphosphate  (cytosol)
   Genes: WP_001192804.1 or HMPREF9347_RS18355

3. (2E,6E)-farnesyl-diphosphate diphosphate-lyase(alpha-farnesene-forming)
   Farnesyl diphosphate <-> alpha-Farnesene + Diphosphate  (cytosol)
   Genes: WP_000918470.1 or HMPREF9347_RS10575

4. Mevalonate Kinase (ATP) Cytosol
   ATP + (R)-mevalonate -> (R)-5-phosphonatomevalonate(3-) + ADP + H+  (cytosol)
   Genes: WP_001219312.1 or HMPREF9347_RS11190 or HMPREF9347_RS20580